De Novo Triacylglycerol Biosynthesis TG(16:1(9Z)/i-17:0/20:0) (SMP0085865, PW086884)

Organism: Caenorhabditis elegans
Category: Metabolic

Reactions
1. NADH + Dihydroxyacetone phosphate + Hydrogen Ion => NAD + Glycerol 3-phosphate; enzyme: Glycerol-3-phosphate dehydrogenase [NAD(+)], cytoplasmic (gpdh-2)
2. Palmitoleyl-CoA + Glycerol 3-phosphate => Coenzyme A + LPA(16:1(9Z)/0:0); enzyme: Probable glycerol-3-phosphate acyltransferase, mitochondrial (acl-6)
3. Transport: LPA(16:1(9Z)/0:0) [Mitochondrial Outer Membrane] => LPA(16:1(9Z)/0:0) [Endoplasmic Reticulum Membrane]
4. LPA(16:1(9Z)/0:0) + Isoheptadecanoyl-CoA => Coenzyme A + PA(16:1(9Z)/i-17:0); enzyme: Putative 1-acyl-sn-glycerol-3-phosphate acyltransferase acl-1 (acl-1)
5. Water + PA(16:1(9Z)/i-17:0) => DG(16:1(9Z)/i-17:0/0:0) + Phosphate; enzyme: LiPIN (Mammalian lipodystrophy associated) homolog (lpin-1)
6. Eicosanoyl-CoA + DG(16:1(9Z)/i-17:0/0:0) => Coenzyme A + TG(16:1(9Z)/i-17:0/20:0); enzyme: O-acyltransferase (mboa-2)

Linked pathways
Glycolysis via Dihydroxyacetone phosphate

Proteins
Probable glycerol-3-phosphate dehydrogenase 2 (gpdh-2, P34517); O-acyltransferase (mboa-2, Q9NCE1); LiPIN (Mammalian lipodystrophy associated) homolog (lpin-1, Q9XXT5); Putative 1-acyl-sn-glycerol-3-phosphate acyltransferase acl-1 (acl-1, Q93841); Probable glycerol-3-phosphate acyltransferase, mitochondrial (acl-6, Q22949)

Metabolites
Coenzyme A; DG(16:1(9Z)/i-17:0/0:0); Dihydroxyacetone phosphate; Eicosanoyl-CoA; Glycerol 3-phosphate; Hydrogen Ion; Isoheptadecanoyl-CoA; LPA(16:1(9Z)/0:0); NAD; NADH; PA(16:1(9Z)/i-17:0); Palmitoleyl-CoA; Phosphate; TG(16:1(9Z)/i-17:0/20:0); Water

Description
A triglyceride (TG, triacylglycerol, TAG, or triacylglyceride) is an ester derived from glycerol and three fatty acids. Triglycerides are the main constituents of body fat in humans and other animals, as well as vegetable fat (Wikipedia). De novo biosynthesis of triglycerides is also known as the phosphatidic acid pathway. All membrane-localized enzymes are coloured dark green in the image. First, dihydroxyacetone phosphate (or glycerone phosphate) from glycolysis is used by the cytoplasmic enzyme glycerol-3-phosphate dehydrogenase [NAD(+)] to synthesize sn-glycerol 3-phosphate. Second, the mitochondrial outer membrane enzyme glycerol-3-phosphate acyltransferase esterifies an acyl-group to the sn-1 position of sn-glycerol 3-phosphate to form 1-acyl-sn-glycerol 3-phosphate (lysophosphatidic acid or LPA). The next three steps are localized to the endoplasmic reticulum membrane. The enzyme 1-acyl-sn-glycerol-3-phosphate acyltransferase converts LPA into phosphatidic acid (1,2-diacyl-sn-glycerol 3-phosphate) by esterifying an acyl-group to the sn-2 position of the glycerol backbone. Next, phosphatidate phosphatase catalyzes the conversion of phosphatidic acid into diacylglycerol. Last, the enzyme diacylglycerol O-acyltransferase synthesizes triacylglycerol from diacylglycerol and a fatty acyl-CoA.

References
PMID 8944226, PMID 28978773, PMID 26121959